One subsystem of EcuniculiEcunIII-L (maureencarey/paradigm), a genome-scale metabolic model of an organism or community that the file does not name: 4 reactions and 2 genes.
The model file names no subsystems; reactions are grouped by the subsystem or pathway that their identifiers have in BiGG, VMH, KEGG or MetaCyc, so a group may be only a fragment of its pathway.

- N-Acetyl-D-glucosamine 1-phosphate + H+ + UTP -> Diphosphate + UDP-N-acetyl-D-galactosamine in the cytosol. UDP N acetylglucosamine diphosphorylase (EC 2.7.7.23), encoded by M970_111780-t41_1-p1.
- UDP-N-acetyl-D-galactosamine -> Chitin monomer + H+ + UDP in the cytosol. Chitin synthase, encoded by M970_011250-t41_1-p1.
- L-Glutamate + H2O + NADP+ <-> 2-Oxoglutarate + H+ + NADPH + Ammonium in the cytosol. Glutamate dehydrogenase (NADP) (EC 1.4.1.4, 1.4.1.3, 1.4.1.13), no gene assigned.
- ATP + L-Glutamate + Ammonium -> ADP + L-Glutamine + H+ + Phosphate in the cytosol. Glutamine synthetase (EC 6.3.1.2), no gene assigned.

Subsystem: Glutamate metabolism